Reactions with no subsystem in an organism or community that the file does not name (part 102 of 106)
Subsystem of modelKMX_SOD (edkerk/pcSecYeastSpecies), a genome-scale metabolic model of an organism or community that the file does not name. It holds 17127 reactions and 738 genes.

16954. r_KLMA_30229_peptide_translation
   1521 ATP + 3042 H2O + 1521 GTP + 46 Val-tRNA(Val) + 46 Ile-tRNA(Ile) + 65 Leu-tRNA(Leu) + 3 Trp-tRNA(Trp) + 17 Met-tRNA(Met) + Cys-tRNA(Cys) + 8 His-tRNA(His) + 9 Tyr-tRNA(Tyr) + 50 Ala-tRNA(Ala) + 28 Asn-tRNA(Asn) + 35 Gln-tRNA(Gln) + 46 Gly-tRNA(Gly) + 79 Lys-tRNA(Lys) + 24 Phe-tRNA(Phe) + 29 Pro-tRNA(Pro) + 58 Ser-tRNA(Ser) + 30 Thr-tRNA(Thr) + 56 Asp-tRNA(Asp) + 42 s_0428 + 88 s_0748 -> 3042 H+ + 1521 ADP + 3042 phosphate + 1521 GDP + 46 tRNA(Val), cytoplasmic + 46 tRNA(Ile), cytoplasmic + 65 tRNA(Leu), cytoplasmic + 3 tRNA(Trp), cytoplasmic + 17 tRNA(Met), cytoplasmic + tRNA(Cys), cytoplasmic + 8 tRNA(His), cytoplasmic + 9 tRNA(Tyr), cytoplasmic + 50 tRNA(Ala), cytoplasmic + 28 tRNA(Asn), cytoplasmic + 35 tRNA(Gln), cytoplasmic + 46 tRNA(Gly), cytoplasmic + 79 tRNA(Lys), cytoplasmic + 24 tRNA(Phe), cytoplasmic + 29 tRNA(Pro), cytoplasmic + 58 tRNA(Ser), cytoplasmic + 30 tRNA(Thr), cytoplasmic + 56 tRNA(Asp), cytoplasmic + 42 s_1583 + 88 s_1591 + KLMA 30229 peptide  (cytoplasm)

16955. r_KLMA_30262_peptide_translation
   683 ATP + 1366 H2O + 683 GTP + 24 Val-tRNA(Val) + 24 Ile-tRNA(Ile) + 37 Leu-tRNA(Leu) + 5 Trp-tRNA(Trp) + 9 Met-tRNA(Met) + 5 Cys-tRNA(Cys) + 8 His-tRNA(His) + 22 Tyr-tRNA(Tyr) + 14 Ala-tRNA(Ala) + 14 Asn-tRNA(Asn) + 14 Gln-tRNA(Gln) + 16 Gly-tRNA(Gly) + 31 Lys-tRNA(Lys) + 13 Phe-tRNA(Phe) + 17 Pro-tRNA(Pro) + 17 Ser-tRNA(Ser) + 15 Thr-tRNA(Thr) + 24 Asp-tRNA(Asp) + 14 s_0428 + 18 s_0748 -> 1366 H+ + 683 ADP + 1366 phosphate + 683 GDP + 24 tRNA(Val), cytoplasmic + 24 tRNA(Ile), cytoplasmic + 37 tRNA(Leu), cytoplasmic + 5 tRNA(Trp), cytoplasmic + 9 tRNA(Met), cytoplasmic + 5 tRNA(Cys), cytoplasmic + 8 tRNA(His), cytoplasmic + 22 tRNA(Tyr), cytoplasmic + 14 tRNA(Ala), cytoplasmic + 14 tRNA(Asn), cytoplasmic + 14 tRNA(Gln), cytoplasmic + 16 tRNA(Gly), cytoplasmic + 31 tRNA(Lys), cytoplasmic + 13 tRNA(Phe), cytoplasmic + 17 tRNA(Pro), cytoplasmic + 17 tRNA(Ser), cytoplasmic + 15 tRNA(Thr), cytoplasmic + 24 tRNA(Asp), cytoplasmic + 14 s_1583 + 18 s_1591 + KLMA 30262 peptide  (cytoplasm)

16956. r_KLMA_30264_peptide_translation
   777 ATP + 1554 H2O + 777 GTP + 41 Val-tRNA(Val) + 13 Ile-tRNA(Ile) + 22 Leu-tRNA(Leu) + 7 Trp-tRNA(Trp) + 7 Met-tRNA(Met) + Cys-tRNA(Cys) + 17 His-tRNA(His) + 13 Tyr-tRNA(Tyr) + 31 Ala-tRNA(Ala) + 7 Asn-tRNA(Asn) + 8 Gln-tRNA(Gln) + 31 Gly-tRNA(Gly) + 45 Lys-tRNA(Lys) + 15 Phe-tRNA(Phe) + 14 Pro-tRNA(Pro) + 21 Ser-tRNA(Ser) + 29 Thr-tRNA(Thr) + 17 Asp-tRNA(Asp) + 31 s_0428 + 18 s_0748 -> 1554 H+ + 777 ADP + 1554 phosphate + 777 GDP + 41 tRNA(Val), cytoplasmic + 13 tRNA(Ile), cytoplasmic + 22 tRNA(Leu), cytoplasmic + 7 tRNA(Trp), cytoplasmic + 7 tRNA(Met), cytoplasmic + tRNA(Cys), cytoplasmic + 17 tRNA(His), cytoplasmic + 13 tRNA(Tyr), cytoplasmic + 31 tRNA(Ala), cytoplasmic + 7 tRNA(Asn), cytoplasmic + 8 tRNA(Gln), cytoplasmic + 31 tRNA(Gly), cytoplasmic + 45 tRNA(Lys), cytoplasmic + 15 tRNA(Phe), cytoplasmic + 14 tRNA(Pro), cytoplasmic + 21 tRNA(Ser), cytoplasmic + 29 tRNA(Thr), cytoplasmic + 17 tRNA(Asp), cytoplasmic + 31 s_1583 + 18 s_1591 + KLMA 30264 peptide  (cytoplasm)

16957. r_KLMA_30307_peptide_translation
   1177 ATP + 2354 H2O + 1177 GTP + 34 Val-tRNA(Val) + 53 Ile-tRNA(Ile) + 48 Leu-tRNA(Leu) + 2 Trp-tRNA(Trp) + 11 Met-tRNA(Met) + 7 Cys-tRNA(Cys) + 9 His-tRNA(His) + 7 Tyr-tRNA(Tyr) + 32 Ala-tRNA(Ala) + 25 Asn-tRNA(Asn) + 33 Gln-tRNA(Gln) + 27 Gly-tRNA(Gly) + 64 Lys-tRNA(Lys) + 22 Phe-tRNA(Phe) + 20 Pro-tRNA(Pro) + 51 Ser-tRNA(Ser) + 27 Thr-tRNA(Thr) + 41 Asp-tRNA(Asp) + 32 s_0428 + 43 s_0748 -> 2354 H+ + 1177 ADP + 2354 phosphate + 1177 GDP + 34 tRNA(Val), cytoplasmic + 53 tRNA(Ile), cytoplasmic + 48 tRNA(Leu), cytoplasmic + 2 tRNA(Trp), cytoplasmic + 11 tRNA(Met), cytoplasmic + 7 tRNA(Cys), cytoplasmic + 9 tRNA(His), cytoplasmic + 7 tRNA(Tyr), cytoplasmic + 32 tRNA(Ala), cytoplasmic + 25 tRNA(Asn), cytoplasmic + 33 tRNA(Gln), cytoplasmic + 27 tRNA(Gly), cytoplasmic + 64 tRNA(Lys), cytoplasmic + 22 tRNA(Phe), cytoplasmic + 20 tRNA(Pro), cytoplasmic + 51 tRNA(Ser), cytoplasmic + 27 tRNA(Thr), cytoplasmic + 41 tRNA(Asp), cytoplasmic + 32 s_1583 + 43 s_1591 + KLMA 30307 peptide  (cytoplasm)

16958. r_KLMA_30382_peptide_translation
   921 ATP + 1842 H2O + 921 GTP + 12 Val-tRNA(Val) + 13 Ile-tRNA(Ile) + 11 Leu-tRNA(Leu) + 2 Trp-tRNA(Trp) + 5 Met-tRNA(Met) + Cys-tRNA(Cys) + 2 His-tRNA(His) + 10 Tyr-tRNA(Tyr) + 19 Ala-tRNA(Ala) + 10 Asn-tRNA(Asn) + 10 Gln-tRNA(Gln) + 45 Gly-tRNA(Gly) + 50 Lys-tRNA(Lys) + 15 Phe-tRNA(Phe) + 18 Pro-tRNA(Pro) + 92 Ser-tRNA(Ser) + 12 Thr-tRNA(Thr) + 48 Asp-tRNA(Asp) + 24 s_0428 + 61 s_0748 -> 1842 H+ + 921 ADP + 1842 phosphate + 921 GDP + 12 tRNA(Val), cytoplasmic + 13 tRNA(Ile), cytoplasmic + 11 tRNA(Leu), cytoplasmic + 2 tRNA(Trp), cytoplasmic + 5 tRNA(Met), cytoplasmic + tRNA(Cys), cytoplasmic + 2 tRNA(His), cytoplasmic + 10 tRNA(Tyr), cytoplasmic + 19 tRNA(Ala), cytoplasmic + 10 tRNA(Asn), cytoplasmic + 10 tRNA(Gln), cytoplasmic + 45 tRNA(Gly), cytoplasmic + 50 tRNA(Lys), cytoplasmic + 15 tRNA(Phe), cytoplasmic + 18 tRNA(Pro), cytoplasmic + 92 tRNA(Ser), cytoplasmic + 12 tRNA(Thr), cytoplasmic + 48 tRNA(Asp), cytoplasmic + 24 s_1583 + 61 s_1591 + KLMA 30382 peptide  (cytoplasm)

16959. r_KLMA_30393_peptide_translation
   1571 ATP + 3142 H2O + 1571 GTP + 42 Val-tRNA(Val) + 50 Ile-tRNA(Ile) + 77 Leu-tRNA(Leu) + 7 Trp-tRNA(Trp) + 17 Met-tRNA(Met) + 3 Cys-tRNA(Cys) + 17 His-tRNA(His) + 13 Tyr-tRNA(Tyr) + 38 Ala-tRNA(Ala) + 45 Asn-tRNA(Asn) + 35 Gln-tRNA(Gln) + 43 Gly-tRNA(Gly) + 93 Lys-tRNA(Lys) + 24 Phe-tRNA(Phe) + 27 Pro-tRNA(Pro) + 48 Ser-tRNA(Ser) + 47 Thr-tRNA(Thr) + 59 Asp-tRNA(Asp) + 29 s_0428 + 71 s_0748 -> 3142 H+ + 1571 ADP + 3142 phosphate + 1571 GDP + 42 tRNA(Val), cytoplasmic + 50 tRNA(Ile), cytoplasmic + 77 tRNA(Leu), cytoplasmic + 7 tRNA(Trp), cytoplasmic + 17 tRNA(Met), cytoplasmic + 3 tRNA(Cys), cytoplasmic + 17 tRNA(His), cytoplasmic + 13 tRNA(Tyr), cytoplasmic + 38 tRNA(Ala), cytoplasmic + 45 tRNA(Asn), cytoplasmic + 35 tRNA(Gln), cytoplasmic + 43 tRNA(Gly), cytoplasmic + 93 tRNA(Lys), cytoplasmic + 24 tRNA(Phe), cytoplasmic + 27 tRNA(Pro), cytoplasmic + 48 tRNA(Ser), cytoplasmic + 47 tRNA(Thr), cytoplasmic + 59 tRNA(Asp), cytoplasmic + 29 s_1583 + 71 s_1591 + KLMA 30393 peptide  (cytoplasm)

16960. r_KLMA_30457_peptide_translation
   1183 ATP + 2366 H2O + 1183 GTP + 41 Val-tRNA(Val) + 26 Ile-tRNA(Ile) + 53 Leu-tRNA(Leu) + 6 Trp-tRNA(Trp) + 24 Met-tRNA(Met) + 2 Cys-tRNA(Cys) + 7 His-tRNA(His) + 15 Tyr-tRNA(Tyr) + 33 Ala-tRNA(Ala) + 51 Asn-tRNA(Asn) + 50 Gln-tRNA(Gln) + 28 Gly-tRNA(Gly) + 26 Lys-tRNA(Lys) + 28 Phe-tRNA(Phe) + 37 Pro-tRNA(Pro) + 47 Ser-tRNA(Ser) + 44 Thr-tRNA(Thr) + 24 Asp-tRNA(Asp) + 28 s_0428 + 21 s_0748 -> 2366 H+ + 1183 ADP + 2366 phosphate + 1183 GDP + 41 tRNA(Val), cytoplasmic + 26 tRNA(Ile), cytoplasmic + 53 tRNA(Leu), cytoplasmic + 6 tRNA(Trp), cytoplasmic + 24 tRNA(Met), cytoplasmic + 2 tRNA(Cys), cytoplasmic + 7 tRNA(His), cytoplasmic + 15 tRNA(Tyr), cytoplasmic + 33 tRNA(Ala), cytoplasmic + 51 tRNA(Asn), cytoplasmic + 50 tRNA(Gln), cytoplasmic + 28 tRNA(Gly), cytoplasmic + 26 tRNA(Lys), cytoplasmic + 28 tRNA(Phe), cytoplasmic + 37 tRNA(Pro), cytoplasmic + 47 tRNA(Ser), cytoplasmic + 44 tRNA(Thr), cytoplasmic + 24 tRNA(Asp), cytoplasmic + 28 s_1583 + 21 s_1591 + KLMA 30457 peptide  (cytoplasm)

16961. r_KLMA_30466_peptide_translation
   877 ATP + 1754 H2O + 877 GTP + 21 Val-tRNA(Val) + 35 Ile-tRNA(Ile) + 35 Leu-tRNA(Leu) + 16 Met-tRNA(Met) + 2 Cys-tRNA(Cys) + 4 His-tRNA(His) + 10 Tyr-tRNA(Tyr) + 36 Ala-tRNA(Ala) + 13 Asn-tRNA(Asn) + 16 Gln-tRNA(Gln) + 35 Gly-tRNA(Gly) + 32 Lys-tRNA(Lys) + 16 Phe-tRNA(Phe) + 20 Pro-tRNA(Pro) + 18 Ser-tRNA(Ser) + 25 Thr-tRNA(Thr) + 26 Asp-tRNA(Asp) + 31 s_0428 + 47 s_0748 -> 1754 H+ + 877 ADP + 1754 phosphate + 877 GDP + 21 tRNA(Val), cytoplasmic + 35 tRNA(Ile), cytoplasmic + 35 tRNA(Leu), cytoplasmic + 16 tRNA(Met), cytoplasmic + 2 tRNA(Cys), cytoplasmic + 4 tRNA(His), cytoplasmic + 10 tRNA(Tyr), cytoplasmic + 36 tRNA(Ala), cytoplasmic + 13 tRNA(Asn), cytoplasmic + 16 tRNA(Gln), cytoplasmic + 35 tRNA(Gly), cytoplasmic + 32 tRNA(Lys), cytoplasmic + 16 tRNA(Phe), cytoplasmic + 20 tRNA(Pro), cytoplasmic + 18 tRNA(Ser), cytoplasmic + 25 tRNA(Thr), cytoplasmic + 26 tRNA(Asp), cytoplasmic + 31 s_1583 + 47 s_1591 + KLMA 30466 peptide  (cytoplasm)

16962. r_KLMA_30469_peptide_translation
   673 ATP + 1346 H2O + 673 GTP + 27 Val-tRNA(Val) + 23 Ile-tRNA(Ile) + 36 Leu-tRNA(Leu) + 2 Trp-tRNA(Trp) + 9 Met-tRNA(Met) + 3 Cys-tRNA(Cys) + 9 His-tRNA(His) + 7 Tyr-tRNA(Tyr) + 17 Ala-tRNA(Ala) + 31 Asn-tRNA(Asn) + 12 Gln-tRNA(Gln) + 16 Gly-tRNA(Gly) + 30 Lys-tRNA(Lys) + 8 Phe-tRNA(Phe) + 12 Pro-tRNA(Pro) + 19 Ser-tRNA(Ser) + 18 Thr-tRNA(Thr) + 23 Asp-tRNA(Asp) + 7 s_0428 + 27 s_0748 -> 1346 H+ + 673 ADP + 1346 phosphate + 673 GDP + 27 tRNA(Val), cytoplasmic + 23 tRNA(Ile), cytoplasmic + 36 tRNA(Leu), cytoplasmic + 2 tRNA(Trp), cytoplasmic + 9 tRNA(Met), cytoplasmic + 3 tRNA(Cys), cytoplasmic + 9 tRNA(His), cytoplasmic + 7 tRNA(Tyr), cytoplasmic + 17 tRNA(Ala), cytoplasmic + 31 tRNA(Asn), cytoplasmic + 12 tRNA(Gln), cytoplasmic + 16 tRNA(Gly), cytoplasmic + 30 tRNA(Lys), cytoplasmic + 8 tRNA(Phe), cytoplasmic + 12 tRNA(Pro), cytoplasmic + 19 tRNA(Ser), cytoplasmic + 18 tRNA(Thr), cytoplasmic + 23 tRNA(Asp), cytoplasmic + 7 s_1583 + 27 s_1591 + KLMA 30469 peptide  (cytoplasm)

16963. r_KLMA_30478_peptide_translation
   1871 ATP + 3742 H2O + 1871 GTP + 56 Val-tRNA(Val) + 64 Ile-tRNA(Ile) + 107 Leu-tRNA(Leu) + 5 Trp-tRNA(Trp) + 17 Met-tRNA(Met) + 8 Cys-tRNA(Cys) + 15 His-tRNA(His) + 35 Tyr-tRNA(Tyr) + 80 Ala-tRNA(Ala) + 41 Asn-tRNA(Asn) + 40 Gln-tRNA(Gln) + 57 Gly-tRNA(Gly) + 72 Lys-tRNA(Lys) + 36 Phe-tRNA(Phe) + 27 Pro-tRNA(Pro) + 77 Ser-tRNA(Ser) + 54 Thr-tRNA(Thr) + 57 Asp-tRNA(Asp) + 27 s_0428 + 60 s_0748 -> 3742 H+ + 1871 ADP + 3742 phosphate + 1871 GDP + 56 tRNA(Val), cytoplasmic + 64 tRNA(Ile), cytoplasmic + 107 tRNA(Leu), cytoplasmic + 5 tRNA(Trp), cytoplasmic + 17 tRNA(Met), cytoplasmic + 8 tRNA(Cys), cytoplasmic + 15 tRNA(His), cytoplasmic + 35 tRNA(Tyr), cytoplasmic + 80 tRNA(Ala), cytoplasmic + 41 tRNA(Asn), cytoplasmic + 40 tRNA(Gln), cytoplasmic + 57 tRNA(Gly), cytoplasmic + 72 tRNA(Lys), cytoplasmic + 36 tRNA(Phe), cytoplasmic + 27 tRNA(Pro), cytoplasmic + 77 tRNA(Ser), cytoplasmic + 54 tRNA(Thr), cytoplasmic + 57 tRNA(Asp), cytoplasmic + 27 s_1583 + 60 s_1591 + KLMA 30478 peptide  (cytoplasm)

16964. r_KLMA_30479_peptide_translation
   1119 ATP + 2238 H2O + 1119 GTP + 33 Val-tRNA(Val) + 19 Ile-tRNA(Ile) + 59 Leu-tRNA(Leu) + 6 Trp-tRNA(Trp) + 8 Met-tRNA(Met) + 18 His-tRNA(His) + 20 Tyr-tRNA(Tyr) + 39 Ala-tRNA(Ala) + 30 Asn-tRNA(Asn) + 30 Gln-tRNA(Gln) + 35 Gly-tRNA(Gly) + 52 Lys-tRNA(Lys) + 15 Phe-tRNA(Phe) + 21 Pro-tRNA(Pro) + 32 Ser-tRNA(Ser) + 37 Thr-tRNA(Thr) + 28 Asp-tRNA(Asp) + 35 s_0428 + 42 s_0748 -> 2238 H+ + 1119 ADP + 2238 phosphate + 1119 GDP + 33 tRNA(Val), cytoplasmic + 19 tRNA(Ile), cytoplasmic + 59 tRNA(Leu), cytoplasmic + 6 tRNA(Trp), cytoplasmic + 8 tRNA(Met), cytoplasmic + 18 tRNA(His), cytoplasmic + 20 tRNA(Tyr), cytoplasmic + 39 tRNA(Ala), cytoplasmic + 30 tRNA(Asn), cytoplasmic + 30 tRNA(Gln), cytoplasmic + 35 tRNA(Gly), cytoplasmic + 52 tRNA(Lys), cytoplasmic + 15 tRNA(Phe), cytoplasmic + 21 tRNA(Pro), cytoplasmic + 32 tRNA(Ser), cytoplasmic + 37 tRNA(Thr), cytoplasmic + 28 tRNA(Asp), cytoplasmic + 35 s_1583 + 42 s_1591 + KLMA 30479 peptide  (cytoplasm)

16965. r_KLMA_30493_peptide_translation
   1829 ATP + 3658 H2O + 1829 GTP + 56 Val-tRNA(Val) + 62 Ile-tRNA(Ile) + 85 Leu-tRNA(Leu) + 14 Trp-tRNA(Trp) + 8 Met-tRNA(Met) + 8 Cys-tRNA(Cys) + 19 His-tRNA(His) + 25 Tyr-tRNA(Tyr) + 64 Ala-tRNA(Ala) + 58 Asn-tRNA(Asn) + 31 Gln-tRNA(Gln) + 56 Gly-tRNA(Gly) + 43 Lys-tRNA(Lys) + 56 Phe-tRNA(Phe) + 23 Pro-tRNA(Pro) + 84 Ser-tRNA(Ser) + 51 Thr-tRNA(Thr) + 68 Asp-tRNA(Asp) + 44 s_0428 + 59 s_0748 -> 3658 H+ + 1829 ADP + 3658 phosphate + 1829 GDP + 56 tRNA(Val), cytoplasmic + 62 tRNA(Ile), cytoplasmic + 85 tRNA(Leu), cytoplasmic + 14 tRNA(Trp), cytoplasmic + 8 tRNA(Met), cytoplasmic + 8 tRNA(Cys), cytoplasmic + 19 tRNA(His), cytoplasmic + 25 tRNA(Tyr), cytoplasmic + 64 tRNA(Ala), cytoplasmic + 58 tRNA(Asn), cytoplasmic + 31 tRNA(Gln), cytoplasmic + 56 tRNA(Gly), cytoplasmic + 43 tRNA(Lys), cytoplasmic + 56 tRNA(Phe), cytoplasmic + 23 tRNA(Pro), cytoplasmic + 84 tRNA(Ser), cytoplasmic + 51 tRNA(Thr), cytoplasmic + 68 tRNA(Asp), cytoplasmic + 44 s_1583 + 59 s_1591 + KLMA 30493 peptide  (cytoplasm)

16966. r_KLMA_30507_peptide_translation
   391 ATP + 782 H2O + 391 GTP + 12 Val-tRNA(Val) + 5 Ile-tRNA(Ile) + 16 Leu-tRNA(Leu) + 6 Met-tRNA(Met) + 2 His-tRNA(His) + Tyr-tRNA(Tyr) + 18 Ala-tRNA(Ala) + 12 Asn-tRNA(Asn) + 10 Gln-tRNA(Gln) + 7 Gly-tRNA(Gly) + 26 Lys-tRNA(Lys) + 5 Phe-tRNA(Phe) + 7 Pro-tRNA(Pro) + 15 Ser-tRNA(Ser) + 9 Thr-tRNA(Thr) + 8 Asp-tRNA(Asp) + 16 s_0428 + 20 s_0748 -> 782 H+ + 391 ADP + 782 phosphate + 391 GDP + 12 tRNA(Val), cytoplasmic + 5 tRNA(Ile), cytoplasmic + 16 tRNA(Leu), cytoplasmic + 6 tRNA(Met), cytoplasmic + 2 tRNA(His), cytoplasmic + tRNA(Tyr), cytoplasmic + 18 tRNA(Ala), cytoplasmic + 12 tRNA(Asn), cytoplasmic + 10 tRNA(Gln), cytoplasmic + 7 tRNA(Gly), cytoplasmic + 26 tRNA(Lys), cytoplasmic + 5 tRNA(Phe), cytoplasmic + 7 tRNA(Pro), cytoplasmic + 15 tRNA(Ser), cytoplasmic + 9 tRNA(Thr), cytoplasmic + 8 tRNA(Asp), cytoplasmic + 16 s_1583 + 20 s_1591 + KLMA 30507 peptide  (cytoplasm)

16967. r_KLMA_30511_peptide_translation
   1035 ATP + 2070 H2O + 1035 GTP + 40 Val-tRNA(Val) + 25 Ile-tRNA(Ile) + 43 Leu-tRNA(Leu) + 2 Trp-tRNA(Trp) + 6 Met-tRNA(Met) + 4 Cys-tRNA(Cys) + 9 His-tRNA(His) + 11 Tyr-tRNA(Tyr) + 29 Ala-tRNA(Ala) + 21 Asn-tRNA(Asn) + 18 Gln-tRNA(Gln) + 28 Gly-tRNA(Gly) + 78 Lys-tRNA(Lys) + 18 Phe-tRNA(Phe) + 22 Pro-tRNA(Pro) + 35 Ser-tRNA(Ser) + 33 Thr-tRNA(Thr) + 35 Asp-tRNA(Asp) + 18 s_0428 + 42 s_0748 -> 2070 H+ + 1035 ADP + 2070 phosphate + 1035 GDP + 40 tRNA(Val), cytoplasmic + 25 tRNA(Ile), cytoplasmic + 43 tRNA(Leu), cytoplasmic + 2 tRNA(Trp), cytoplasmic + 6 tRNA(Met), cytoplasmic + 4 tRNA(Cys), cytoplasmic + 9 tRNA(His), cytoplasmic + 11 tRNA(Tyr), cytoplasmic + 29 tRNA(Ala), cytoplasmic + 21 tRNA(Asn), cytoplasmic + 18 tRNA(Gln), cytoplasmic + 28 tRNA(Gly), cytoplasmic + 78 tRNA(Lys), cytoplasmic + 18 tRNA(Phe), cytoplasmic + 22 tRNA(Pro), cytoplasmic + 35 tRNA(Ser), cytoplasmic + 33 tRNA(Thr), cytoplasmic + 35 tRNA(Asp), cytoplasmic + 18 s_1583 + 42 s_1591 + KLMA 30511 peptide  (cytoplasm)

16968. r_KLMA_30548_peptide_translation
   977 ATP + 1954 H2O + 977 GTP + 27 Val-tRNA(Val) + 34 Ile-tRNA(Ile) + 52 Leu-tRNA(Leu) + Trp-tRNA(Trp) + 15 Met-tRNA(Met) + 5 Cys-tRNA(Cys) + 6 His-tRNA(His) + 9 Tyr-tRNA(Tyr) + 38 Ala-tRNA(Ala) + 24 Asn-tRNA(Asn) + 20 Gln-tRNA(Gln) + 28 Gly-tRNA(Gly) + 41 Lys-tRNA(Lys) + 14 Phe-tRNA(Phe) + 17 Pro-tRNA(Pro) + 32 Ser-tRNA(Ser) + 28 Thr-tRNA(Thr) + 32 Asp-tRNA(Asp) + 33 s_0428 + 32 s_0748 -> 1954 H+ + 977 ADP + 1954 phosphate + 977 GDP + 27 tRNA(Val), cytoplasmic + 34 tRNA(Ile), cytoplasmic + 52 tRNA(Leu), cytoplasmic + tRNA(Trp), cytoplasmic + 15 tRNA(Met), cytoplasmic + 5 tRNA(Cys), cytoplasmic + 6 tRNA(His), cytoplasmic + 9 tRNA(Tyr), cytoplasmic + 38 tRNA(Ala), cytoplasmic + 24 tRNA(Asn), cytoplasmic + 20 tRNA(Gln), cytoplasmic + 28 tRNA(Gly), cytoplasmic + 41 tRNA(Lys), cytoplasmic + 14 tRNA(Phe), cytoplasmic + 17 tRNA(Pro), cytoplasmic + 32 tRNA(Ser), cytoplasmic + 28 tRNA(Thr), cytoplasmic + 32 tRNA(Asp), cytoplasmic + 33 s_1583 + 32 s_1591 + KLMA 30548 peptide  (cytoplasm)

16969. r_KLMA_30549_peptide_translation
   949 ATP + 1898 H2O + 949 GTP + 26 Val-tRNA(Val) + 29 Ile-tRNA(Ile) + 38 Leu-tRNA(Leu) + 10 Met-tRNA(Met) + 2 Cys-tRNA(Cys) + 18 His-tRNA(His) + 6 Tyr-tRNA(Tyr) + 28 Ala-tRNA(Ala) + 24 Asn-tRNA(Asn) + 22 Gln-tRNA(Gln) + 18 Gly-tRNA(Gly) + 60 Lys-tRNA(Lys) + 12 Phe-tRNA(Phe) + 21 Pro-tRNA(Pro) + 43 Ser-tRNA(Ser) + 15 Thr-tRNA(Thr) + 34 Asp-tRNA(Asp) + 25 s_0428 + 43 s_0748 -> 1898 H+ + 949 ADP + 1898 phosphate + 949 GDP + 26 tRNA(Val), cytoplasmic + 29 tRNA(Ile), cytoplasmic + 38 tRNA(Leu), cytoplasmic + 10 tRNA(Met), cytoplasmic + 2 tRNA(Cys), cytoplasmic + 18 tRNA(His), cytoplasmic + 6 tRNA(Tyr), cytoplasmic + 28 tRNA(Ala), cytoplasmic + 24 tRNA(Asn), cytoplasmic + 22 tRNA(Gln), cytoplasmic + 18 tRNA(Gly), cytoplasmic + 60 tRNA(Lys), cytoplasmic + 12 tRNA(Phe), cytoplasmic + 21 tRNA(Pro), cytoplasmic + 43 tRNA(Ser), cytoplasmic + 15 tRNA(Thr), cytoplasmic + 34 tRNA(Asp), cytoplasmic + 25 s_1583 + 43 s_1591 + KLMA 30549 peptide  (cytoplasm)

16970. r_KLMA_30594_peptide_translation
   541 ATP + 1082 H2O + 541 GTP + 19 Val-tRNA(Val) + 12 Ile-tRNA(Ile) + 20 Leu-tRNA(Leu) + 3 Trp-tRNA(Trp) + 4 Met-tRNA(Met) + 5 Cys-tRNA(Cys) + 6 His-tRNA(His) + 10 Tyr-tRNA(Tyr) + 24 Ala-tRNA(Ala) + 8 Asn-tRNA(Asn) + 5 Gln-tRNA(Gln) + 22 Gly-tRNA(Gly) + 25 Lys-tRNA(Lys) + 9 Phe-tRNA(Phe) + 9 Pro-tRNA(Pro) + 21 Ser-tRNA(Ser) + 10 Thr-tRNA(Thr) + 22 Asp-tRNA(Asp) + 10 s_0428 + 26 s_0748 -> 1082 H+ + 541 ADP + 1082 phosphate + 541 GDP + 19 tRNA(Val), cytoplasmic + 12 tRNA(Ile), cytoplasmic + 20 tRNA(Leu), cytoplasmic + 3 tRNA(Trp), cytoplasmic + 4 tRNA(Met), cytoplasmic + 5 tRNA(Cys), cytoplasmic + 6 tRNA(His), cytoplasmic + 10 tRNA(Tyr), cytoplasmic + 24 tRNA(Ala), cytoplasmic + 8 tRNA(Asn), cytoplasmic + 5 tRNA(Gln), cytoplasmic + 22 tRNA(Gly), cytoplasmic + 25 tRNA(Lys), cytoplasmic + 9 tRNA(Phe), cytoplasmic + 9 tRNA(Pro), cytoplasmic + 21 tRNA(Ser), cytoplasmic + 10 tRNA(Thr), cytoplasmic + 22 tRNA(Asp), cytoplasmic + 10 s_1583 + 26 s_1591 + KLMA 30594 peptide  (cytoplasm)

16971. r_KLMA_30649_peptide_translation
   573 ATP + 1146 H2O + 573 GTP + 20 Val-tRNA(Val) + 19 Ile-tRNA(Ile) + 25 Leu-tRNA(Leu) + 3 Trp-tRNA(Trp) + 7 Met-tRNA(Met) + 4 Cys-tRNA(Cys) + 10 His-tRNA(His) + 8 Tyr-tRNA(Tyr) + 25 Ala-tRNA(Ala) + 11 Asn-tRNA(Asn) + 16 Gln-tRNA(Gln) + 25 Gly-tRNA(Gly) + 21 Lys-tRNA(Lys) + 6 Phe-tRNA(Phe) + 9 Pro-tRNA(Pro) + 23 Ser-tRNA(Ser) + 17 Thr-tRNA(Thr) + 17 Asp-tRNA(Asp) + 8 s_0428 + 12 s_0748 -> 1146 H+ + 573 ADP + 1146 phosphate + 573 GDP + 20 tRNA(Val), cytoplasmic + 19 tRNA(Ile), cytoplasmic + 25 tRNA(Leu), cytoplasmic + 3 tRNA(Trp), cytoplasmic + 7 tRNA(Met), cytoplasmic + 4 tRNA(Cys), cytoplasmic + 10 tRNA(His), cytoplasmic + 8 tRNA(Tyr), cytoplasmic + 25 tRNA(Ala), cytoplasmic + 11 tRNA(Asn), cytoplasmic + 16 tRNA(Gln), cytoplasmic + 25 tRNA(Gly), cytoplasmic + 21 tRNA(Lys), cytoplasmic + 6 tRNA(Phe), cytoplasmic + 9 tRNA(Pro), cytoplasmic + 23 tRNA(Ser), cytoplasmic + 17 tRNA(Thr), cytoplasmic + 17 tRNA(Asp), cytoplasmic + 8 s_1583 + 12 s_1591 + KLMA 30649 peptide  (cytoplasm)

16972. r_KLMA_30656_peptide_translation
   509 ATP + 1018 H2O + 509 GTP + 9 Val-tRNA(Val) + 7 Ile-tRNA(Ile) + 15 Leu-tRNA(Leu) + Trp-tRNA(Trp) + 3 Met-tRNA(Met) + 2 His-tRNA(His) + 8 Tyr-tRNA(Tyr) + 18 Ala-tRNA(Ala) + 14 Asn-tRNA(Asn) + 12 Gln-tRNA(Gln) + 10 Gly-tRNA(Gly) + 46 Lys-tRNA(Lys) + 10 Phe-tRNA(Phe) + 4 Pro-tRNA(Pro) + 16 Ser-tRNA(Ser) + 12 Thr-tRNA(Thr) + 18 Asp-tRNA(Asp) + 15 s_0428 + 34 s_0748 -> 1018 H+ + 509 ADP + 1018 phosphate + 509 GDP + 9 tRNA(Val), cytoplasmic + 7 tRNA(Ile), cytoplasmic + 15 tRNA(Leu), cytoplasmic + tRNA(Trp), cytoplasmic + 3 tRNA(Met), cytoplasmic + 2 tRNA(His), cytoplasmic + 8 tRNA(Tyr), cytoplasmic + 18 tRNA(Ala), cytoplasmic + 14 tRNA(Asn), cytoplasmic + 12 tRNA(Gln), cytoplasmic + 10 tRNA(Gly), cytoplasmic + 46 tRNA(Lys), cytoplasmic + 10 tRNA(Phe), cytoplasmic + 4 tRNA(Pro), cytoplasmic + 16 tRNA(Ser), cytoplasmic + 12 tRNA(Thr), cytoplasmic + 18 tRNA(Asp), cytoplasmic + 15 s_1583 + 34 s_1591 + KLMA 30656 peptide  (cytoplasm)

16973. r_KLMA_30664_peptide_translation
   333 ATP + 666 H2O + 333 GTP + 13 Val-tRNA(Val) + 14 Ile-tRNA(Ile) + 12 Leu-tRNA(Leu) + 3 Met-tRNA(Met) + Cys-tRNA(Cys) + 2 His-tRNA(His) + 3 Tyr-tRNA(Tyr) + 16 Ala-tRNA(Ala) + 9 Asn-tRNA(Asn) + 6 Gln-tRNA(Gln) + 12 Gly-tRNA(Gly) + 20 Lys-tRNA(Lys) + 3 Phe-tRNA(Phe) + 11 Pro-tRNA(Pro) + 10 Ser-tRNA(Ser) + 6 Thr-tRNA(Thr) + 7 Asp-tRNA(Asp) + 6 s_0428 + 12 s_0748 -> 666 H+ + 333 ADP + 666 phosphate + 333 GDP + 13 tRNA(Val), cytoplasmic + 14 tRNA(Ile), cytoplasmic + 12 tRNA(Leu), cytoplasmic + 3 tRNA(Met), cytoplasmic + tRNA(Cys), cytoplasmic + 2 tRNA(His), cytoplasmic + 3 tRNA(Tyr), cytoplasmic + 16 tRNA(Ala), cytoplasmic + 9 tRNA(Asn), cytoplasmic + 6 tRNA(Gln), cytoplasmic + 12 tRNA(Gly), cytoplasmic + 20 tRNA(Lys), cytoplasmic + 3 tRNA(Phe), cytoplasmic + 11 tRNA(Pro), cytoplasmic + 10 tRNA(Ser), cytoplasmic + 6 tRNA(Thr), cytoplasmic + 7 tRNA(Asp), cytoplasmic + 6 s_1583 + 12 s_1591 + KLMA 30664 peptide  (cytoplasm)

16974. r_KLMA_30712_peptide_translation
   269 ATP + 538 H2O + 269 GTP + 5 Val-tRNA(Val) + 9 Ile-tRNA(Ile) + 14 Leu-tRNA(Leu) + 2 Met-tRNA(Met) + 5 Cys-tRNA(Cys) + 2 His-tRNA(His) + 4 Tyr-tRNA(Tyr) + 6 Ala-tRNA(Ala) + 5 Asn-tRNA(Asn) + 6 Gln-tRNA(Gln) + 9 Gly-tRNA(Gly) + 17 Lys-tRNA(Lys) + Phe-tRNA(Phe) + 6 Pro-tRNA(Pro) + 9 Ser-tRNA(Ser) + 10 Thr-tRNA(Thr) + 7 Asp-tRNA(Asp) + 10 s_0428 + 7 s_0748 -> 538 H+ + 269 ADP + 538 phosphate + 269 GDP + 5 tRNA(Val), cytoplasmic + 9 tRNA(Ile), cytoplasmic + 14 tRNA(Leu), cytoplasmic + 2 tRNA(Met), cytoplasmic + 5 tRNA(Cys), cytoplasmic + 2 tRNA(His), cytoplasmic + 4 tRNA(Tyr), cytoplasmic + 6 tRNA(Ala), cytoplasmic + 5 tRNA(Asn), cytoplasmic + 6 tRNA(Gln), cytoplasmic + 9 tRNA(Gly), cytoplasmic + 17 tRNA(Lys), cytoplasmic + tRNA(Phe), cytoplasmic + 6 tRNA(Pro), cytoplasmic + 9 tRNA(Ser), cytoplasmic + 10 tRNA(Thr), cytoplasmic + 7 tRNA(Asp), cytoplasmic + 10 s_1583 + 7 s_1591 + KLMA 30712 peptide  (cytoplasm)

16975. r_KLMA_40011_peptide_translation
   609 ATP + 1218 H2O + 609 GTP + 14 Val-tRNA(Val) + 14 Ile-tRNA(Ile) + 19 Leu-tRNA(Leu) + 2 Trp-tRNA(Trp) + 8 Met-tRNA(Met) + Cys-tRNA(Cys) + 5 His-tRNA(His) + 5 Tyr-tRNA(Tyr) + 22 Ala-tRNA(Ala) + 14 Asn-tRNA(Asn) + 22 Gln-tRNA(Gln) + 13 Gly-tRNA(Gly) + 41 Lys-tRNA(Lys) + 9 Phe-tRNA(Phe) + 7 Pro-tRNA(Pro) + 26 Ser-tRNA(Ser) + 10 Thr-tRNA(Thr) + 26 Asp-tRNA(Asp) + 16 s_0428 + 30 s_0748 -> 1218 H+ + 609 ADP + 1218 phosphate + 609 GDP + 14 tRNA(Val), cytoplasmic + 14 tRNA(Ile), cytoplasmic + 19 tRNA(Leu), cytoplasmic + 2 tRNA(Trp), cytoplasmic + 8 tRNA(Met), cytoplasmic + tRNA(Cys), cytoplasmic + 5 tRNA(His), cytoplasmic + 5 tRNA(Tyr), cytoplasmic + 22 tRNA(Ala), cytoplasmic + 14 tRNA(Asn), cytoplasmic + 22 tRNA(Gln), cytoplasmic + 13 tRNA(Gly), cytoplasmic + 41 tRNA(Lys), cytoplasmic + 9 tRNA(Phe), cytoplasmic + 7 tRNA(Pro), cytoplasmic + 26 tRNA(Ser), cytoplasmic + 10 tRNA(Thr), cytoplasmic + 26 tRNA(Asp), cytoplasmic + 16 s_1583 + 30 s_1591 + KLMA 40011 peptide  (cytoplasm)

16976. r_KLMA_40012_peptide_translation
   1035 ATP + 2070 H2O + 1035 GTP + 30 Val-tRNA(Val) + 29 Ile-tRNA(Ile) + 39 Leu-tRNA(Leu) + 8 Trp-tRNA(Trp) + 9 Met-tRNA(Met) + 5 Cys-tRNA(Cys) + 11 His-tRNA(His) + 11 Tyr-tRNA(Tyr) + 24 Ala-tRNA(Ala) + 18 Asn-tRNA(Asn) + 21 Gln-tRNA(Gln) + 31 Gly-tRNA(Gly) + 59 Lys-tRNA(Lys) + 18 Phe-tRNA(Phe) + 26 Pro-tRNA(Pro) + 36 Ser-tRNA(Ser) + 27 Thr-tRNA(Thr) + 35 Asp-tRNA(Asp) + 35 s_0428 + 45 s_0748 -> 2070 H+ + 1035 ADP + 2070 phosphate + 1035 GDP + 30 tRNA(Val), cytoplasmic + 29 tRNA(Ile), cytoplasmic + 39 tRNA(Leu), cytoplasmic + 8 tRNA(Trp), cytoplasmic + 9 tRNA(Met), cytoplasmic + 5 tRNA(Cys), cytoplasmic + 11 tRNA(His), cytoplasmic + 11 tRNA(Tyr), cytoplasmic + 24 tRNA(Ala), cytoplasmic + 18 tRNA(Asn), cytoplasmic + 21 tRNA(Gln), cytoplasmic + 31 tRNA(Gly), cytoplasmic + 59 tRNA(Lys), cytoplasmic + 18 tRNA(Phe), cytoplasmic + 26 tRNA(Pro), cytoplasmic + 36 tRNA(Ser), cytoplasmic + 27 tRNA(Thr), cytoplasmic + 35 tRNA(Asp), cytoplasmic + 35 s_1583 + 45 s_1591 + KLMA 40012 peptide  (cytoplasm)

16977. r_KLMA_40039_peptide_translation
   159 ATP + 318 H2O + 159 GTP + 4 Val-tRNA(Val) + 5 Ile-tRNA(Ile) + 10 Leu-tRNA(Leu) + 2 Met-tRNA(Met) + 2 Tyr-tRNA(Tyr) + 7 Ala-tRNA(Ala) + 7 Asn-tRNA(Asn) + 3 Gln-tRNA(Gln) + 2 Gly-tRNA(Gly) + 13 Lys-tRNA(Lys) + 4 Phe-tRNA(Phe) + 2 Pro-tRNA(Pro) + 3 Ser-tRNA(Ser) + 4 Thr-tRNA(Thr) + 3 Asp-tRNA(Asp) + 5 s_0428 + 3 s_0748 -> 318 H+ + 159 ADP + 318 phosphate + 159 GDP + 4 tRNA(Val), cytoplasmic + 5 tRNA(Ile), cytoplasmic + 10 tRNA(Leu), cytoplasmic + 2 tRNA(Met), cytoplasmic + 2 tRNA(Tyr), cytoplasmic + 7 tRNA(Ala), cytoplasmic + 7 tRNA(Asn), cytoplasmic + 3 tRNA(Gln), cytoplasmic + 2 tRNA(Gly), cytoplasmic + 13 tRNA(Lys), cytoplasmic + 4 tRNA(Phe), cytoplasmic + 2 tRNA(Pro), cytoplasmic + 3 tRNA(Ser), cytoplasmic + 4 tRNA(Thr), cytoplasmic + 3 tRNA(Asp), cytoplasmic + 5 s_1583 + 3 s_1591 + KLMA 40039 peptide  (cytoplasm)

16978. r_KLMA_40072_peptide_translation
   2531 ATP + 5062 H2O + 2531 GTP + 91 Val-tRNA(Val) + 63 Ile-tRNA(Ile) + 92 Leu-tRNA(Leu) + 7 Trp-tRNA(Trp) + 30 Met-tRNA(Met) + 10 Cys-tRNA(Cys) + 22 His-tRNA(His) + 31 Tyr-tRNA(Tyr) + 70 Ala-tRNA(Ala) + 51 Asn-tRNA(Asn) + 50 Gln-tRNA(Gln) + 58 Gly-tRNA(Gly) + 118 Lys-tRNA(Lys) + 51 Phe-tRNA(Phe) + 61 Pro-tRNA(Pro) + 97 Ser-tRNA(Ser) + 63 Thr-tRNA(Thr) + 92 Asp-tRNA(Asp) + 73 s_0428 + 135 s_0748 -> 5062 H+ + 2531 ADP + 5062 phosphate + 2531 GDP + 91 tRNA(Val), cytoplasmic + 63 tRNA(Ile), cytoplasmic + 92 tRNA(Leu), cytoplasmic + 7 tRNA(Trp), cytoplasmic + 30 tRNA(Met), cytoplasmic + 10 tRNA(Cys), cytoplasmic + 22 tRNA(His), cytoplasmic + 31 tRNA(Tyr), cytoplasmic + 70 tRNA(Ala), cytoplasmic + 51 tRNA(Asn), cytoplasmic + 50 tRNA(Gln), cytoplasmic + 58 tRNA(Gly), cytoplasmic + 118 tRNA(Lys), cytoplasmic + 51 tRNA(Phe), cytoplasmic + 61 tRNA(Pro), cytoplasmic + 97 tRNA(Ser), cytoplasmic + 63 tRNA(Thr), cytoplasmic + 92 tRNA(Asp), cytoplasmic + 73 s_1583 + 135 s_1591 + KLMA 40072 peptide  (cytoplasm)

16979. r_KLMA_40080_peptide_translation
   411 ATP + 822 H2O + 411 GTP + 15 Val-tRNA(Val) + 6 Ile-tRNA(Ile) + 13 Leu-tRNA(Leu) + 5 Trp-tRNA(Trp) + 2 Met-tRNA(Met) + Cys-tRNA(Cys) + 6 His-tRNA(His) + 12 Tyr-tRNA(Tyr) + 14 Ala-tRNA(Ala) + 12 Asn-tRNA(Asn) + 11 Gln-tRNA(Gln) + 13 Gly-tRNA(Gly) + 22 Lys-tRNA(Lys) + 4 Phe-tRNA(Phe) + 6 Pro-tRNA(Pro) + 10 Ser-tRNA(Ser) + 9 Thr-tRNA(Thr) + 5 Asp-tRNA(Asp) + 32 s_0428 + 7 s_0748 -> 822 H+ + 411 ADP + 822 phosphate + 411 GDP + 15 tRNA(Val), cytoplasmic + 6 tRNA(Ile), cytoplasmic + 13 tRNA(Leu), cytoplasmic + 5 tRNA(Trp), cytoplasmic + 2 tRNA(Met), cytoplasmic + tRNA(Cys), cytoplasmic + 6 tRNA(His), cytoplasmic + 12 tRNA(Tyr), cytoplasmic + 14 tRNA(Ala), cytoplasmic + 12 tRNA(Asn), cytoplasmic + 11 tRNA(Gln), cytoplasmic + 13 tRNA(Gly), cytoplasmic + 22 tRNA(Lys), cytoplasmic + 4 tRNA(Phe), cytoplasmic + 6 tRNA(Pro), cytoplasmic + 10 tRNA(Ser), cytoplasmic + 9 tRNA(Thr), cytoplasmic + 5 tRNA(Asp), cytoplasmic + 32 s_1583 + 7 s_1591 + KLMA 40080 peptide  (cytoplasm)

16980. r_KLMA_40094_peptide_translation
   305 ATP + 610 H2O + 305 GTP + 10 Val-tRNA(Val) + 12 Ile-tRNA(Ile) + 14 Leu-tRNA(Leu) + 2 Trp-tRNA(Trp) + 4 Met-tRNA(Met) + 4 His-tRNA(His) + 6 Tyr-tRNA(Tyr) + 13 Ala-tRNA(Ala) + 6 Asn-tRNA(Asn) + 3 Gln-tRNA(Gln) + 9 Gly-tRNA(Gly) + 15 Lys-tRNA(Lys) + 3 Phe-tRNA(Phe) + 7 Pro-tRNA(Pro) + 15 Ser-tRNA(Ser) + 5 Thr-tRNA(Thr) + 4 Asp-tRNA(Asp) + 13 s_0428 + 7 s_0748 -> 610 H+ + 305 ADP + 610 phosphate + 305 GDP + 10 tRNA(Val), cytoplasmic + 12 tRNA(Ile), cytoplasmic + 14 tRNA(Leu), cytoplasmic + 2 tRNA(Trp), cytoplasmic + 4 tRNA(Met), cytoplasmic + 4 tRNA(His), cytoplasmic + 6 tRNA(Tyr), cytoplasmic + 13 tRNA(Ala), cytoplasmic + 6 tRNA(Asn), cytoplasmic + 3 tRNA(Gln), cytoplasmic + 9 tRNA(Gly), cytoplasmic + 15 tRNA(Lys), cytoplasmic + 3 tRNA(Phe), cytoplasmic + 7 tRNA(Pro), cytoplasmic + 15 tRNA(Ser), cytoplasmic + 5 tRNA(Thr), cytoplasmic + 4 tRNA(Asp), cytoplasmic + 13 s_1583 + 7 s_1591 + KLMA 40094 peptide  (cytoplasm)

16981. r_KLMA_40168_peptide_translation
   9831 ATP + 19662 H2O + 9831 GTP + 288 Val-tRNA(Val) + 314 Ile-tRNA(Ile) + 550 Leu-tRNA(Leu) + 59 Trp-tRNA(Trp) + 108 Met-tRNA(Met) + 53 Cys-tRNA(Cys) + 78 His-tRNA(His) + 134 Tyr-tRNA(Tyr) + 264 Ala-tRNA(Ala) + 279 Asn-tRNA(Asn) + 185 Gln-tRNA(Gln) + 198 Gly-tRNA(Gly) + 338 Lys-tRNA(Lys) + 215 Phe-tRNA(Phe) + 161 Pro-tRNA(Pro) + 436 Ser-tRNA(Ser) + 259 Thr-tRNA(Thr) + 349 Asp-tRNA(Asp) + 195 s_0428 + 452 s_0748 -> 19662 H+ + 9831 ADP + 19662 phosphate + 9831 GDP + 288 tRNA(Val), cytoplasmic + 314 tRNA(Ile), cytoplasmic + 550 tRNA(Leu), cytoplasmic + 59 tRNA(Trp), cytoplasmic + 108 tRNA(Met), cytoplasmic + 53 tRNA(Cys), cytoplasmic + 78 tRNA(His), cytoplasmic + 134 tRNA(Tyr), cytoplasmic + 264 tRNA(Ala), cytoplasmic + 279 tRNA(Asn), cytoplasmic + 185 tRNA(Gln), cytoplasmic + 198 tRNA(Gly), cytoplasmic + 338 tRNA(Lys), cytoplasmic + 215 tRNA(Phe), cytoplasmic + 161 tRNA(Pro), cytoplasmic + 436 tRNA(Ser), cytoplasmic + 259 tRNA(Thr), cytoplasmic + 349 tRNA(Asp), cytoplasmic + 195 s_1583 + 452 s_1591 + KLMA 40168 peptide  (cytoplasm)

16982. r_KLMA_40189_peptide_translation
   137 ATP + 274 H2O + 137 GTP + 10 Val-tRNA(Val) + 3 Ile-tRNA(Ile) + 6 Leu-tRNA(Leu) + 3 Met-tRNA(Met) + 2 Ala-tRNA(Ala) + Asn-tRNA(Asn) + Gln-tRNA(Gln) + 6 Gly-tRNA(Gly) + 4 Lys-tRNA(Lys) + Phe-tRNA(Phe) + 2 Pro-tRNA(Pro) + 3 Ser-tRNA(Ser) + 7 Thr-tRNA(Thr) + 3 Asp-tRNA(Asp) + 10 s_0428 + 6 s_0748 -> 274 H+ + 137 ADP + 274 phosphate + 137 GDP + 10 tRNA(Val), cytoplasmic + 3 tRNA(Ile), cytoplasmic + 6 tRNA(Leu), cytoplasmic + 3 tRNA(Met), cytoplasmic + 2 tRNA(Ala), cytoplasmic + tRNA(Asn), cytoplasmic + tRNA(Gln), cytoplasmic + 6 tRNA(Gly), cytoplasmic + 4 tRNA(Lys), cytoplasmic + tRNA(Phe), cytoplasmic + 2 tRNA(Pro), cytoplasmic + 3 tRNA(Ser), cytoplasmic + 7 tRNA(Thr), cytoplasmic + 3 tRNA(Asp), cytoplasmic + 10 s_1583 + 6 s_1591 + KLMA 40189 peptide  (cytoplasm)

16983. r_KLMA_40228_peptide_translation
   3561 ATP + 7122 H2O + 3561 GTP + 125 Val-tRNA(Val) + 133 Ile-tRNA(Ile) + 236 Leu-tRNA(Leu) + 10 Trp-tRNA(Trp) + 35 Met-tRNA(Met) + 14 Cys-tRNA(Cys) + 30 His-tRNA(His) + 50 Tyr-tRNA(Tyr) + 98 Ala-tRNA(Ala) + 106 Asn-tRNA(Asn) + 61 Gln-tRNA(Gln) + 48 Gly-tRNA(Gly) + 134 Lys-tRNA(Lys) + 94 Phe-tRNA(Phe) + 47 Pro-tRNA(Pro) + 180 Ser-tRNA(Ser) + 113 Thr-tRNA(Thr) + 95 Asp-tRNA(Asp) + 57 s_0428 + 114 s_0748 -> 7122 H+ + 3561 ADP + 7122 phosphate + 3561 GDP + 125 tRNA(Val), cytoplasmic + 133 tRNA(Ile), cytoplasmic + 236 tRNA(Leu), cytoplasmic + 10 tRNA(Trp), cytoplasmic + 35 tRNA(Met), cytoplasmic + 14 tRNA(Cys), cytoplasmic + 30 tRNA(His), cytoplasmic + 50 tRNA(Tyr), cytoplasmic + 98 tRNA(Ala), cytoplasmic + 106 tRNA(Asn), cytoplasmic + 61 tRNA(Gln), cytoplasmic + 48 tRNA(Gly), cytoplasmic + 134 tRNA(Lys), cytoplasmic + 94 tRNA(Phe), cytoplasmic + 47 tRNA(Pro), cytoplasmic + 180 tRNA(Ser), cytoplasmic + 113 tRNA(Thr), cytoplasmic + 95 tRNA(Asp), cytoplasmic + 57 s_1583 + 114 s_1591 + KLMA 40228 peptide  (cytoplasm)

16984. r_KLMA_40243_peptide_translation
   589 ATP + 1178 H2O + 589 GTP + 18 Val-tRNA(Val) + 19 Ile-tRNA(Ile) + 23 Leu-tRNA(Leu) + Trp-tRNA(Trp) + 6 Met-tRNA(Met) + Cys-tRNA(Cys) + 7 His-tRNA(His) + 8 Tyr-tRNA(Tyr) + 9 Ala-tRNA(Ala) + 21 Asn-tRNA(Asn) + 11 Gln-tRNA(Gln) + 14 Gly-tRNA(Gly) + 33 Lys-tRNA(Lys) + 20 Phe-tRNA(Phe) + 13 Pro-tRNA(Pro) + 8 Ser-tRNA(Ser) + 16 Thr-tRNA(Thr) + 13 Asp-tRNA(Asp) + 23 s_0428 + 30 s_0748 -> 1178 H+ + 589 ADP + 1178 phosphate + 589 GDP + 18 tRNA(Val), cytoplasmic + 19 tRNA(Ile), cytoplasmic + 23 tRNA(Leu), cytoplasmic + tRNA(Trp), cytoplasmic + 6 tRNA(Met), cytoplasmic + tRNA(Cys), cytoplasmic + 7 tRNA(His), cytoplasmic + 8 tRNA(Tyr), cytoplasmic + 9 tRNA(Ala), cytoplasmic + 21 tRNA(Asn), cytoplasmic + 11 tRNA(Gln), cytoplasmic + 14 tRNA(Gly), cytoplasmic + 33 tRNA(Lys), cytoplasmic + 20 tRNA(Phe), cytoplasmic + 13 tRNA(Pro), cytoplasmic + 8 tRNA(Ser), cytoplasmic + 16 tRNA(Thr), cytoplasmic + 13 tRNA(Asp), cytoplasmic + 23 s_1583 + 30 s_1591 + KLMA 40243 peptide  (cytoplasm)

16985. r_KLMA_40251_peptide_translation
   777 ATP + 1554 H2O + 777 GTP + 33 Val-tRNA(Val) + 21 Ile-tRNA(Ile) + 40 Leu-tRNA(Leu) + 2 Trp-tRNA(Trp) + 4 Met-tRNA(Met) + 6 His-tRNA(His) + 7 Tyr-tRNA(Tyr) + 22 Ala-tRNA(Ala) + 21 Asn-tRNA(Asn) + 14 Gln-tRNA(Gln) + 10 Gly-tRNA(Gly) + 52 Lys-tRNA(Lys) + 11 Phe-tRNA(Phe) + 14 Pro-tRNA(Pro) + 41 Ser-tRNA(Ser) + 27 Thr-tRNA(Thr) + 24 Asp-tRNA(Asp) + 9 s_0428 + 30 s_0748 -> 1554 H+ + 777 ADP + 1554 phosphate + 777 GDP + 33 tRNA(Val), cytoplasmic + 21 tRNA(Ile), cytoplasmic + 40 tRNA(Leu), cytoplasmic + 2 tRNA(Trp), cytoplasmic + 4 tRNA(Met), cytoplasmic + 6 tRNA(His), cytoplasmic + 7 tRNA(Tyr), cytoplasmic + 22 tRNA(Ala), cytoplasmic + 21 tRNA(Asn), cytoplasmic + 14 tRNA(Gln), cytoplasmic + 10 tRNA(Gly), cytoplasmic + 52 tRNA(Lys), cytoplasmic + 11 tRNA(Phe), cytoplasmic + 14 tRNA(Pro), cytoplasmic + 41 tRNA(Ser), cytoplasmic + 27 tRNA(Thr), cytoplasmic + 24 tRNA(Asp), cytoplasmic + 9 s_1583 + 30 s_1591 + KLMA 40251 peptide  (cytoplasm)

16986. r_KLMA_40274_peptide_translation
   2949 ATP + 5898 H2O + 2949 GTP + 84 Val-tRNA(Val) + 93 Ile-tRNA(Ile) + 133 Leu-tRNA(Leu) + 13 Trp-tRNA(Trp) + 31 Met-tRNA(Met) + 5 Cys-tRNA(Cys) + 36 His-tRNA(His) + 57 Tyr-tRNA(Tyr) + 79 Ala-tRNA(Ala) + 73 Asn-tRNA(Asn) + 62 Gln-tRNA(Gln) + 84 Gly-tRNA(Gly) + 123 Lys-tRNA(Lys) + 77 Phe-tRNA(Phe) + 75 Pro-tRNA(Pro) + 121 Ser-tRNA(Ser) + 55 Thr-tRNA(Thr) + 85 Asp-tRNA(Asp) + 74 s_0428 + 114 s_0748 -> 5898 H+ + 2949 ADP + 5898 phosphate + 2949 GDP + 84 tRNA(Val), cytoplasmic + 93 tRNA(Ile), cytoplasmic + 133 tRNA(Leu), cytoplasmic + 13 tRNA(Trp), cytoplasmic + 31 tRNA(Met), cytoplasmic + 5 tRNA(Cys), cytoplasmic + 36 tRNA(His), cytoplasmic + 57 tRNA(Tyr), cytoplasmic + 79 tRNA(Ala), cytoplasmic + 73 tRNA(Asn), cytoplasmic + 62 tRNA(Gln), cytoplasmic + 84 tRNA(Gly), cytoplasmic + 123 tRNA(Lys), cytoplasmic + 77 tRNA(Phe), cytoplasmic + 75 tRNA(Pro), cytoplasmic + 121 tRNA(Ser), cytoplasmic + 55 tRNA(Thr), cytoplasmic + 85 tRNA(Asp), cytoplasmic + 74 s_1583 + 114 s_1591 + KLMA 40274 peptide  (cytoplasm)

16987. r_KLMA_40302_peptide_translation
   1605 ATP + 3210 H2O + 1605 GTP + 46 Val-tRNA(Val) + 53 Ile-tRNA(Ile) + 65 Leu-tRNA(Leu) + 14 Trp-tRNA(Trp) + 12 Met-tRNA(Met) + 5 Cys-tRNA(Cys) + 21 His-tRNA(His) + 21 Tyr-tRNA(Tyr) + 45 Ala-tRNA(Ala) + 38 Asn-tRNA(Asn) + 16 Gln-tRNA(Gln) + 40 Gly-tRNA(Gly) + 63 Lys-tRNA(Lys) + 23 Phe-tRNA(Phe) + 51 Pro-tRNA(Pro) + 64 Ser-tRNA(Ser) + 40 Thr-tRNA(Thr) + 60 Asp-tRNA(Asp) + 42 s_0428 + 83 s_0748 -> 3210 H+ + 1605 ADP + 3210 phosphate + 1605 GDP + 46 tRNA(Val), cytoplasmic + 53 tRNA(Ile), cytoplasmic + 65 tRNA(Leu), cytoplasmic + 14 tRNA(Trp), cytoplasmic + 12 tRNA(Met), cytoplasmic + 5 tRNA(Cys), cytoplasmic + 21 tRNA(His), cytoplasmic + 21 tRNA(Tyr), cytoplasmic + 45 tRNA(Ala), cytoplasmic + 38 tRNA(Asn), cytoplasmic + 16 tRNA(Gln), cytoplasmic + 40 tRNA(Gly), cytoplasmic + 63 tRNA(Lys), cytoplasmic + 23 tRNA(Phe), cytoplasmic + 51 tRNA(Pro), cytoplasmic + 64 tRNA(Ser), cytoplasmic + 40 tRNA(Thr), cytoplasmic + 60 tRNA(Asp), cytoplasmic + 42 s_1583 + 83 s_1591 + KLMA 40302 peptide  (cytoplasm)

16988. r_KLMA_40328_peptide_translation
   2433 ATP + 4866 H2O + 2433 GTP + 70 Val-tRNA(Val) + 89 Ile-tRNA(Ile) + 137 Leu-tRNA(Leu) + 7 Trp-tRNA(Trp) + 21 Met-tRNA(Met) + 15 Cys-tRNA(Cys) + 18 His-tRNA(His) + 31 Tyr-tRNA(Tyr) + 91 Ala-tRNA(Ala) + 61 Asn-tRNA(Asn) + 41 Gln-tRNA(Gln) + 48 Gly-tRNA(Gly) + 96 Lys-tRNA(Lys) + 47 Phe-tRNA(Phe) + 52 Pro-tRNA(Pro) + 111 Ser-tRNA(Ser) + 68 Thr-tRNA(Thr) + 70 Asp-tRNA(Asp) + 51 s_0428 + 92 s_0748 -> 4866 H+ + 2433 ADP + 4866 phosphate + 2433 GDP + 70 tRNA(Val), cytoplasmic + 89 tRNA(Ile), cytoplasmic + 137 tRNA(Leu), cytoplasmic + 7 tRNA(Trp), cytoplasmic + 21 tRNA(Met), cytoplasmic + 15 tRNA(Cys), cytoplasmic + 18 tRNA(His), cytoplasmic + 31 tRNA(Tyr), cytoplasmic + 91 tRNA(Ala), cytoplasmic + 61 tRNA(Asn), cytoplasmic + 41 tRNA(Gln), cytoplasmic + 48 tRNA(Gly), cytoplasmic + 96 tRNA(Lys), cytoplasmic + 47 tRNA(Phe), cytoplasmic + 52 tRNA(Pro), cytoplasmic + 111 tRNA(Ser), cytoplasmic + 68 tRNA(Thr), cytoplasmic + 70 tRNA(Asp), cytoplasmic + 51 s_1583 + 92 s_1591 + KLMA 40328 peptide  (cytoplasm)

16989. r_KLMA_40369_peptide_translation
   825 ATP + 1650 H2O + 825 GTP + 30 Val-tRNA(Val) + 24 Ile-tRNA(Ile) + 39 Leu-tRNA(Leu) + 7 Trp-tRNA(Trp) + 7 Met-tRNA(Met) + 5 Cys-tRNA(Cys) + 15 His-tRNA(His) + 10 Tyr-tRNA(Tyr) + 14 Ala-tRNA(Ala) + 20 Asn-tRNA(Asn) + 13 Gln-tRNA(Gln) + 26 Gly-tRNA(Gly) + 41 Lys-tRNA(Lys) + 14 Phe-tRNA(Phe) + 9 Pro-tRNA(Pro) + 30 Ser-tRNA(Ser) + 17 Thr-tRNA(Thr) + 27 Asp-tRNA(Asp) + 20 s_0428 + 44 s_0748 -> 1650 H+ + 825 ADP + 1650 phosphate + 825 GDP + 30 tRNA(Val), cytoplasmic + 24 tRNA(Ile), cytoplasmic + 39 tRNA(Leu), cytoplasmic + 7 tRNA(Trp), cytoplasmic + 7 tRNA(Met), cytoplasmic + 5 tRNA(Cys), cytoplasmic + 15 tRNA(His), cytoplasmic + 10 tRNA(Tyr), cytoplasmic + 14 tRNA(Ala), cytoplasmic + 20 tRNA(Asn), cytoplasmic + 13 tRNA(Gln), cytoplasmic + 26 tRNA(Gly), cytoplasmic + 41 tRNA(Lys), cytoplasmic + 14 tRNA(Phe), cytoplasmic + 9 tRNA(Pro), cytoplasmic + 30 tRNA(Ser), cytoplasmic + 17 tRNA(Thr), cytoplasmic + 27 tRNA(Asp), cytoplasmic + 20 s_1583 + 44 s_1591 + KLMA 40369 peptide  (cytoplasm)

16990. r_KLMA_40375_peptide_translation
   569 ATP + 1138 H2O + 569 GTP + 20 Val-tRNA(Val) + 12 Ile-tRNA(Ile) + 30 Leu-tRNA(Leu) + Trp-tRNA(Trp) + 4 Met-tRNA(Met) + Cys-tRNA(Cys) + 9 His-tRNA(His) + 8 Tyr-tRNA(Tyr) + 17 Ala-tRNA(Ala) + 11 Asn-tRNA(Asn) + 19 Gln-tRNA(Gln) + 13 Gly-tRNA(Gly) + 17 Lys-tRNA(Lys) + 13 Phe-tRNA(Phe) + 15 Pro-tRNA(Pro) + 15 Ser-tRNA(Ser) + 17 Thr-tRNA(Thr) + 16 Asp-tRNA(Asp) + 25 s_0428 + 21 s_0748 -> 1138 H+ + 569 ADP + 1138 phosphate + 569 GDP + 20 tRNA(Val), cytoplasmic + 12 tRNA(Ile), cytoplasmic + 30 tRNA(Leu), cytoplasmic + tRNA(Trp), cytoplasmic + 4 tRNA(Met), cytoplasmic + tRNA(Cys), cytoplasmic + 9 tRNA(His), cytoplasmic + 8 tRNA(Tyr), cytoplasmic + 17 tRNA(Ala), cytoplasmic + 11 tRNA(Asn), cytoplasmic + 19 tRNA(Gln), cytoplasmic + 13 tRNA(Gly), cytoplasmic + 17 tRNA(Lys), cytoplasmic + 13 tRNA(Phe), cytoplasmic + 15 tRNA(Pro), cytoplasmic + 15 tRNA(Ser), cytoplasmic + 17 tRNA(Thr), cytoplasmic + 16 tRNA(Asp), cytoplasmic + 25 s_1583 + 21 s_1591 + KLMA 40375 peptide  (cytoplasm)